One subsystem of KBase model GCF_001444405.1, a genome-scale metabolic model of Pseudoalteromonas phenolica: 3 reactions and 3 genes.
The model file names no subsystems; reactions are grouped by the subsystem or pathway that their identifiers have in BiGG, VMH, KEGG or MetaCyc, so a group may be only a fragment of its pathway.

1. ATP:D-fructose-6-phosphate 1-phosphotransferase, EC 2.7.1.11
   ATP + D-fructose-6-phosphate <=> ADP + H+ + D-fructose-1,6-bisphosphate  (cytosol)
   Genes: PP2015_RS05085

2. D-Fructose-1,6-bisphosphate 1-phosphohydrolase, EC 3.1.3.11
   H2O + D-fructose-1,6-bisphosphate => Phosphate + D-fructose-6-phosphate  (cytosol)
   Genes: PP2015_RS15085

3. D-fructose-1,6-bisphosphate D-glyceraldehyde-3-phosphate-lyase (glycerone-phosphate-forming), EC 4.1.2.13
   D-fructose-1,6-bisphosphate <=> Glycerone-phosphate + Glyceraldehyde3-phosphate  (cytosol)
   Genes: PP2015_RS02765

Genes: PP2015_RS05085, PP2015_RS15085, PP2015_RS02765

Subsystem: Methane metabolism